Propanoate metabolism in an organism or community that the file does not name
Subsystem of merlinH99 (sysyboom/iCNG99), a genome-scale metabolic model of an organism or community that the file does not name. It holds 4 reactions and 3 genes.

reaction | equation | compartment | EC | gene rule | PMID
R01353: ATP + Propanoate => ADP + Propanoyl phosphate | ATP + Propanoate → ADP + Propanoyl phosphate | system | 2.7.2.15, 2.7.2.1 | XP_012053491 | -
R00409: (2S,3R)-3-Hydroxybutane-1,2,3-tricarboxylate <=> Pyruvate + Succinate | (2S,3R)-3-Hydroxybutane-1,2,3-tricarboxylate ⇌ Succinate + Pyruvate | system | 4.1.3.30 | XP_012048837 | -
R01354: ATP + Propanoate <=> Diphosphate + Propionyladenylate | ATP + Propanoate ⇌ Propionyladenylate + Diphosphate | system | 6.2.1.1, 6.2.1.17 | XP_012046967 | -
R00926: Propionyladenylate + CoA => AMP + Propanoyl-CoA | Propionyladenylate + CoA → AMP + Propanoyl-CoA | system | 6.2.1.1, 6.2.1.17 | XP_012046967 | -